Glycosaminoglycan degradation in Emticicia oligotrophica (strain DSM 17448 / GPTSA100-15)
Subsystem of Path2Models BMID000000142553, a genome-scale metabolic model of Emticicia oligotrophica (strain DSM 17448 / GPTSA100-15). It holds 2 reactions and 2 genes.
The model assigns no subsystems; reactions are grouped by the KEGG pathway of their KEGG reaction, so a group may be only a fragment of its pathway. Arrows are two-way because the pipeline did not curate directions.

1. R07809_c, EC 3.2.1.52
   H2O + MNXM9280 ⇌ N-acetyl-D-galactosamine + MNXM9325  (intracellular)
   Genes: Emtol_1127 or Emtol_1282

2. R07810_c, EC 3.2.1.52
   H2O + MNXM7904 ⇌ N-acetyl-D-galactosamine + MNXM9325  (intracellular)
   Genes: Emtol_1127 or Emtol_1282